908937.28 (emmamglass/ProbioticsAndWomensHealth): D-Glutamine and D-glutamate metabolism
Organism: Prevotella dentalis DSM 3688
3 reactions and 3 genes.
The model file names no subsystems; reactions are grouped by the subsystem or pathway that their identifiers have in BiGG, VMH, KEGG or MetaCyc, so a group may be only a fragment of its pathway.
Gene identifiers with a prefix, such as pdt:Prede_1290, appear to be sequence matches in KEGG and can belong to other species.

- L-Glutamate <-> D-Glutamate in the cytosol. Glutamate Racemase (EC 5.1.1.3), encoded by pdt:Prede_1290.
- UDP-N-acetylmuramoyl-L-alanine + D-Glutamate + ATP -> UDP-N-acetylmuramoyl-L-alanyl-D-glutamate + ADP + Phosphate + H+ in the cytosol. UDP-N-acetylmuramoyl-L-alanine:D-glutamate ligase(ADP-forming) (EC 6.3.2.9), encoded by pdt:Prede_0101.
- ATP + L-Alanine + UDP-MurNAc -> ADP + Phosphate + H+ + UDP-N-acetylmuramoyl-L-alanine in the cytosol. UDP-N-acetylmuramate:L-alanine ligase (ADP-forming) (EC 6.3.2.8), encoded by pdt:Prede_0098.